One subsystem of Eubacterium hallii DSM 3353 (cgj-tang/MAMBO_MCMC_run), a genome-scale metabolic model of Anaerobutyricum hallii DSM 3353: 18 reactions and 6 genes.
The model file names no subsystems; reactions are grouped by the subsystem or pathway that their identifiers have in BiGG, VMH, KEGG or MetaCyc, so a group may be only a fragment of its pathway.

- 2 Acetyl-CoA ⇌ Acetoacetyl-CoA + CoA in the cytosol. acetyl-CoA C-acetyltransferase (EC 2.3.1.9), encoded by 0000000.0.peg.60 [g16] or 0000000.0.peg.60 [g16].
- Acetoacetyl-CoA + H+ + NADH ⇌ (S)-3-hydroxybutanoyl-CoA(4-) + NAD+ in the cytosol. 3-hydroxyacyl-CoA dehydrogenase (acetoacetyl-CoA) (EC 1.1.1.35), encoded by 0000000.0.peg.62 [g304].
- Acetyl-CoA + Butanoyl-CoA ⇌ 3-Oxohexanoyl-CoA + CoA in the cytosol. acetyl-CoA C-acyltransferase (butanoyl-CoA) (r) (EC 2.3.1.16), encoded by 0000000.0.peg.60 [g16] or 0000000.0.peg.60 [g16].
- 3-Oxohexanoyl-CoA + H+ + NADH ⇌ (S)-3-Hydroxyhexanoyl-CoA + NAD+ in the cytosol. 3-hydroxyacyl-CoA dehydrogenase (3-oxohexanoyl-CoA) (EC 1.1.1.35), encoded by 0000000.0.peg.62 [g304].
- Acetyl-CoA + Hexanoyl-CoA (n-C6:0CoA) ⇌ 3-Oxooctanoyl-CoA + CoA in the cytosol. acetyl-CoA C-acyltransferase (hexanoyl-CoA) (r) (EC 2.3.1.16), encoded by 0000000.0.peg.60 [g16].
- 3-Oxooctanoyl-CoA + H+ + NADH ⇌ (S)-3-Hydroxyoctanoyl-CoA + NAD+ in the cytosol. 3-hydroxyacyl-CoA dehydrogenase (3-oxooctanoyl-CoA) (EC 1.1.1.35), encoded by 0000000.0.peg.62 [g304].
- Acetyl-CoA + Octanoyl-CoA (n-C8:0CoA) ⇌ 3-Oxodecanoyl-CoA + CoA in the cytosol. acetyl-CoA C-acyltransferase (octanoyl-CoA) (r) (EC 2.3.1.16), encoded by 0000000.0.peg.60 [g16].
- 3-Oxodecanoyl-CoA + H+ + NADH ⇌ (S)-3-Hydroxydecanoyl-CoA + NAD+ in the cytosol. 3-hydroxyacyl-CoA dehydrogenase (3-oxodecanoyl-CoA) (EC 1.1.1.35), encoded by 0000000.0.peg.62 [g304].
- Acetyl-CoA + Decanoyl-CoA (n-C10:0CoA) ⇌ 3-Oxododecanoyl-CoA + CoA in the cytosol. acetyl-CoA C-acyltransferase (decanoyl-CoA) (r) (EC 2.3.1.16), encoded by 0000000.0.peg.60 [g16].
- 3-Oxododecanoyl-CoA + H+ + NADH ⇌ (S)-3-Hydroxydodecanoyl-CoA + NAD+ in the cytosol. 3-hydroxyacyl-CoA dehydrogenase (3-oxododecanoyl-CoA) (EC 1.1.1.35), encoded by 0000000.0.peg.62 [g304].
- Acetyl-CoA + Dodecanoyl-CoA (n-C12:0CoA) ⇌ 3-Oxotetradecanoyl-CoA + CoA in the cytosol. acetyl-CoA C-acyltransferase (dodecanoyl-CoA) (r) (EC 2.3.1.16), encoded by 0000000.0.peg.60 [g16].
- 3-Oxotetradecanoyl-CoA + H+ + NADH ⇌ (S)-3-Hydroxytetradecanoyl-CoA + NAD+ in the cytosol. 3-hydroxyacyl-CoA dehydrogenase (3-oxotetradecanoyl-CoA) (EC 1.1.1.35), encoded by 0000000.0.peg.62 [g304].
- Acetyl-CoA + Tetradecanoyl-CoA (n-C14:0CoA) ⇌ 3-oxopalmitoyl-CoA(4-) + CoA in the cytosol. acetyl-CoA C-acyltransferase (tetradecanoyl-CoA) (r) (EC 2.3.1.16), encoded by 0000000.0.peg.60 [g16].
- 3-oxopalmitoyl-CoA(4-) + H+ + NADH ⇌ (S)-3-Hydroxyhexadecanoyl-CoA + NAD+ in the cytosol. 3-hydroxyacyl-CoA dehydrogenase (3-oxohexadecanoyl-CoA) (EC 1.1.1.35), encoded by 0000000.0.peg.62 [g304].
- Acetyl-CoA + ATP + Bicarbonate → ADP + H+ + Malonyl-CoA + phosphate in the cytosol. acetyl-CoA carboxylase (EC 6.4.1.2), encoded by 0000000.0.peg.2322 [g18].
- acyl carrier protein + Malonyl-CoA ⇌ CoA + Malonyl-[acyl-carrier protein] in the cytosol. Malonyl-CoA-ACP transacylase (EC 2.3.1.85), encoded by 0000000.0.peg.1953 [g5].
- Acetyl-ACP + H+ + Malonyl-[acyl-carrier protein] → acyl carrier protein + Acetoacetyl-ACP + CO2 in the cytosol. beta-ketoacyl-ACP synthase (EC 2.3.1.41), encoded by 0000000.0.peg.1950 [g12] and 0000000.0.peg.1955 [g13].
- acyl carrier protein + Acetyl-CoA ⇌ Acetyl-ACP + CoA in the cytosol. Acetyl-CoA ACP transacylase (EC 2.3.1.38), encoded by 0000000.0.peg.1950 [g12] and 0000000.0.peg.1955 [g13].

Subsystem: Membrane Lipid Metabolism